target_model_Cluster19_t1pks (kaist-sbml/gem): Thiamine metabolism
Organism: an organism or community that the file does not name
3 reactions and 23 genes.

1. ATP:4-methyl-5-(2-hydroxyethyl)-thiazole 2-phosphotransferase (R04448)
   ADP + 4-Methyl-5-(2-phosphoethyl)-thiazole + H+ <=> 5-(2-hydroxyethyl)-4-methylthiazole + ATP  (cytoplasm)
   Genes: SAP1_RS19860

2. Thiamin:beta 2-methyl-4-aminopyrimidine-5-methenyltransferase (R02863)
   Heteropyrithiamine + 5-(2-hydroxyethyl)-4-methylthiazole <=> Pyridine + Thiamin  (cytoplasm)
   Genes: SAP1_RS26535 or SAP1_RS37410 or SAP1_RS27850 or SAP1_RS07465 or SAP1_RS07540 or SAP1_RS20405 or SAP1_RS07765 or SAP1_RS37450 or SAP1_RS35100 or SAP1_RS11290 or SAP1_RS32540 or SAP1_RS09205 or SAP1_RS05925 or SAP1_RS09155 or SAP1_RS06145 or SAP1_RS11035 or SAP1_RS25765 or SAP1_RS26365 or SAP1_RS14710 or SAP1_RS12375

3. Thiamin-triphosphate phosphohydrolase (R00618)
   H+ + Phosphate + Thiamine diphosphate <=> H2O + thiamine(1+) triphosphate(4-)  (cytoplasm)
   Genes: SAP1_RS01795 or SAP1_RS28250